ROS detoxification in Bacillus cereus E33L
Subsystem of AGORA2 Bacillus cereus E33L, a genome-scale metabolic model of Bacillus cereus E33L, version 2.01. It holds 3 reactions and 24 genes.

reaction | equation | compartment | EC | gene rule | PMID
Superoxide Dismutase | 2 H+ + 2 superoxide -> Hydrogen peroxide + O2 | cytosol | 1.15.1.1 | (BF28_RS09585 or BF28_RS03705) or BF28_RS23460 or BF28_RS06270 | -
hydrogen peroxide reductase (thioredoxin) | Hydrogen peroxide + Reduced thioredoxin -> 2 H2O + Oxidized thioredoxin | cytosol | 1.11.1.7 | BF28_RS08320 or WP_000509956.1 or WP_000448603.1 or BF28_RS28825 or WP_000634865.1 or BF28_RS23890 or BF28_RS27070 or WP_000733163.1 or BF28_RS19635 or BF28_RS05885 or BF28_RS20235 or WP_001053279.1 | -
Hydrogen-Peroxide:Hydrogen-Peroxide Oxidoreductase Ec:1.11.1.6 | 2 Hydrogen peroxide -> 2 H2O + O2 | cytosol | 1.11.1.6 | (BF28_RS25045 or WP_000500342.1 or WP_000392241.1 or BF28_RS16215 or WP_000504375.1 or WP_001069157.1 or BF28_RS26625 or BF28_RS15605) or (BF28_RS26625 or WP_001069157.1 or WP_000504375.1 or BF28_RS16215 or BF28_RS15605 or WP_000392241.1 or WP_000500342.1 or BF28_RS25045) | -